AGORA2 Bacteroides nov ERR1022456: Biotin metabolism
Organism: Bacteroides nov ERR1022456
4 reactions and 6 genes.

reaction | equation | compartment | EC | gene rule | PMID
AOXSr: 8-amino-7-oxononanoate synthase | L-alanine + H+ + Pimeloyl-CoA ⇌ 8-Amino-7-oxononanoate + CO2 + CoA | cytosol | 2.3.1.47 | ERR1022456.contigs.RAST.CDS.1645 or ERR1022456.contigs.RAST.CDS.3209 | -
AMAOTr: adenosylmethionine-8-amino-7-oxononanoate transaminase | 8-Amino-7-oxononanoate + S-Adenosyl-L-methionine ⇌ S-Adenosyl-4-methylthio-2-oxobutanoate + 7,8-Diaminononanoate | cytosol | 2.6.1.62 | ERR1022456.contigs.RAST.CDS.1644 | -
DBTS: dethiobiotin synthase | ATP + CO2 + 7,8-Diaminononanoate → ADP + Dethiobiotin + 3 H+ + phosphate | cytosol | 6.3.3.3 | ERR1022456.contigs.RAST.CDS.1648 | -
BTNCLi: biotin-carboxyl-carrier-protein:carbon-dioxide ligase (ADP-forming) | Holocarboxylase (biotin covalent bound to Lys residue of apoC) + ATP + Bicarbonate → ADP + Carboxybiotin-carboxyl-carrier protein + H+ + phosphate | cytosol | - | unknown gene and ERR1022456.contigs.RAST.CDS.328 and unknown gene and ERR1022456.contigs.RAST.CDS.329 | -

Genes: ERR1022456.contigs.RAST.CDS.1644, ERR1022456.contigs.RAST.CDS.1645, ERR1022456.contigs.RAST.CDS.3209, ERR1022456.contigs.RAST.CDS.328, ERR1022456.contigs.RAST.CDS.329, ERR1022456.contigs.RAST.CDS.1648